Path2Models BMID000000140693: Tryptophan metabolism
Organism: Roseiflexus sp. (strain RS-1)
20 reactions and 24 genes.
The model assigns no subsystems; reactions are grouped by the KEGG pathway of their KEGG reaction, so a group may be only a fragment of its pathway. Arrows are two-way because the pipeline did not curate directions.

reaction | equation | compartment | EC | gene rule | PMID
MNXR341_i: Acetyl-CoA:acetyl-CoA C-acetyltransferase | CoA + acetoacetyl-CoA(4-) <-> 2 acetyl-CoA(4-) | intracellular | 2.3.1.16, 2.3.1.9 | RoseRS_0429 or RoseRS_2545 or RoseRS_3911 or RoseRS_4348 | -
MNXR2978_i: 3-Hydroxy-L-kynurenine hydrolase | H2O + 3-hydroxy-L-kynurenine zwitterion <-> H(+) + L-alanine zwitterion + 3-hydroxyanthranilate | intracellular | 3.7.1.3 | RoseRS_4470 or MetaCyc_GH5Z_4523_MONOMER | -
MNXR153_i: 3-Hydroxyanthranilate:oxygen 3,4-oxidoreductase (decyclizing) | H(+) + cis,cis-2-amino-3-(3-oxoprop-1-enyl)but-2-enedioate <-> 3-hydroxyanthranilate + dioxygen | intracellular | 1.13.11.6 | - | -
MNXR280_i: 5-Hydroxykynurenamine:oxygen oxidoreductase(deaminating)(flavin-containing) | H2O + 5-hydroxykynurenamine + dioxygen <-> NH4(+) + H2O + hydrogen peroxide + quinoline-4,6-diol | intracellular | 1.4.3.4 | RoseRS_2594 or RoseRS_2925 | -
MNXR54910_i: 3-Hydroxykynurenamine:oxygen oxidoreductase(deaminating)(flavin-containing) | dioxygen + 3-Hydroxykynurenamine <-> NH4(+) + hydrogen peroxide + quinoline-4,8-diol | intracellular | 1.4.3.4 | RoseRS_2594 or RoseRS_2925 | -
MNXR276_i: 5-Hydroxytryptamine:oxygen oxidoreductase(deaminating)(flavin-containing) | H(+) + H2O + serotonin + dioxygen <-> H(+) + (5-hydroxyindol-3-yl)acetaldehyde + NH4(+) + hydrogen peroxide | intracellular | 1.4.3.21, 1.4.3.22, 1.4.3.4 | RoseRS_2594 or RoseRS_2925 | -
MNXR275_i: 5-Hydroxyindoleacetaldehyde:NAD+ oxidoreductase | 2 H(+) + NADH(2-) + (5-hydroxyindol-3-yl)acetate <-> (5-hydroxyindol-3-yl)acetaldehyde + H2O + NAD(+) | intracellular | 1.2.1.3 | RoseRS_0265 or RoseRS_0829 or MetaCyc_GH5Z_267_MONOMER | -
MNXR274_i: 5-hydroxyindoleacetaldehyde:oxygen oxidoreductase | H(+) + (5-hydroxyindol-3-yl)acetate + hydrogen peroxide <-> (5-hydroxyindol-3-yl)acetaldehyde + H2O + dioxygen | intracellular | 1.2.3.1 | RoseRS_0265 or RoseRS_0829 | -
MNXR5148_i: Tryptamine:oxygen oxidoreductase(deaminating) | H(+) + H2O + dioxygen + tryptaminium <-> H(+) + NH4(+) + hydrogen peroxide + indole-3-acetaldehyde | intracellular | 1.4.3.21, 1.4.3.22, 1.4.3.4 | RoseRS_2594 or RoseRS_2925 | -
MNXR654_i: Indole-3-acetaldehyde:NAD+ oxidoreductase | H2O + indole-3-acetaldehyde + NAD(+) <-> 2 H(+) + NADH(2-) + indole-3-acetate | intracellular | 1.2.1.3 | RoseRS_0265 or RoseRS_0829 or MetaCyc_GH5Z_267_MONOMER | -
MNXR55042_i: Indole-3-acetamide amidohydrolase | H2O + indole-3-acetamide <-> NH4(+) + indole-3-acetate | intracellular | 3.5.1.4 | RoseRS_1254 or MetaCyc_GH5Z_1273_MONOMER or MetaCyc_GH5Z_2982_MONOMER or MetaCyc_GH5Z_3118_MONOMER | -
MNXR3912_i: 3-Indoleacetonitrile aminohydrolase | H(+) + indole-3-acetonitrile + 2 H2O <-> H(+) + NH4(+) + indole-3-acetate | intracellular | 3.5.5.1 | MetaCyc_GH5Z_2079_MONOMER or MetaCyc_GH5Z_2777_MONOMER | -
MNXR2899_i: (S)-3-Hydroxybutanoyl-CoA:NAD+ oxidoreductase | H(+) + NADH(2-) + acetoacetyl-CoA(4-) <-> (S)-3-hydroxybutanoyl-CoA(4-) + NAD(+) | intracellular | 1.1.1.157, 1.1.1.211, 1.1.1.35 | RoseRS_2970 | -
MNXR1863_i: (S)-3-Hydroxybutanoyl-CoA hydro-lyase | H2O + crotonoyl-CoA(4-) <-> (S)-3-hydroxybutanoyl-CoA(4-) | intracellular | 4.2.1.-, 4.2.1.116, 4.2.1.17, 4.2.1.55 | RoseRS_2302 or MetaCyc_GH5Z_2336_MONOMER or MetaCyc_GH5Z_3874_MONOMER or MetaCyc_GH5Z_4312_MONOMER | -
MNXR103_i: 2-oxoadipate dehydrogenase complex | CoA + 2-oxoadipate(2-) + NAD(+) <-> NADH(2-) + CO(2) + glutaryl-CoA(5-) | intracellular | 1.2.1.52, 1.2.4.2, 1.8.1.4, 2.3.1.61 | RoseRS_3396 | -
MNXR30698_i: 2-Aminomuconate semialdehyde:NAD+ 6-oxidoreductase | H2O + 2-aminomuconic 6-semialdehyde + NAD(+) <-> 2 H(+) + NADH(2-) + 2-Aminomuconate | intracellular | 1.2.1.32 | RoseRS_2577 | -
MNXR3185_i: L-Kynurenine,NADPH:oxygen oxidoreductase (3-hydroxylating) | H2O + NADP(+) + 3-hydroxy-L-kynurenine zwitterion <-> H(+) + L-kynurenine zwitterion + dioxygen + NADPH | intracellular | 1.14.13.9 | - | -
MNXR3184_i: L-Kynurenine hydrolase | H2O + L-kynurenine zwitterion <-> H(+) + anthranilate + L-alanine zwitterion | intracellular | 3.7.1.3 | RoseRS_4470 or MetaCyc_GH5Z_4523_MONOMER | -
MNXR3226_i: Formylkynurenine hydrolase | H(+) + N-formylanthranilate + L-alanine zwitterion <-> N-formyl-L-kynurenine zwitterion + H2O | intracellular | 3.7.1.3 | RoseRS_4470 | -
MNXR4558_i: R04293 | H2O + quinolinate(2-) <-> cis,cis-2-amino-3-(3-oxoprop-1-enyl)but-2-enedioate | intracellular | - | - | -

Genes: RoseRS_2970, RoseRS_0429, RoseRS_2545, RoseRS_3911, RoseRS_4348, RoseRS_2594, RoseRS_2925, RoseRS_3396, RoseRS_2577, RoseRS_4470, MetaCyc_GH5Z_4523_MONOMER, RoseRS_0265, RoseRS_0829, MetaCyc_GH5Z_267_MONOMER, RoseRS_1254, MetaCyc_GH5Z_1273_MONOMER, MetaCyc_GH5Z_2982_MONOMER, MetaCyc_GH5Z_3118_MONOMER, RoseRS_2302, MetaCyc_GH5Z_2336_MONOMER, MetaCyc_GH5Z_3874_MONOMER, MetaCyc_GH5Z_4312_MONOMER, MetaCyc_GH5Z_2079_MONOMER, MetaCyc_GH5Z_2777_MONOMER